AGORA2 Salmonella enterica subsp enterica serovar Newport str CVM 35188: Aminobenzoate degradation
Organism: Salmonella enterica subsp enterica serovar Newport str CVM 35188
9 reactions and 11 genes.

1. 4 hydroxybenzoate carboxy lyase phenol forming (4HBZCL)
   4-hydroxybenzoate + H+ ⇌ CO2 + Phenol  (cytosol)
   Genes: SEEN188_RS26890

2. Aryl dialkyl phosphate hydrolase (ADAPH)
   Aryl dialkyl phosphate + H2O ⇌ Dialkyl phosphate + H+ + Phenol  (cytosol)
   Genes: WP_001532879.1 or SEEN188_RS39530

3. 4-Nitrophenyl phosphate phosphohydrolase (4NTPPH2), EC 3.1.3.1, 3.1.3.2, 3.1.3.41
   4-nitrophenyl phosphate(2-) + H2O → H+ + phosphate + 4-Hydroxynitrobenzene, p-Nitrophenol  (cytosol)
   Genes: WP_000217910.1 or WP_000985583.1

4. ATP:anthranilate N-adenylyltransferase (AAT)
   anthranilate + ATP ⇌ N-Adenylylanthranilate + Diphosphate  (cytosol)
   Genes: SEEN188_RS33130

5. 4-aminobenzoate,NADPH:oxygen oxidoreductase (1-hydroxylating, decarboxylating) (ABZOOR)
   4-Aminobenzoate + 2 H+ + NADPH + O2 → 4-Aminophenol + CO2 + H2O + NADP+  (cytosol)
   Genes: SEEN188_RS29605

6. 4-aminobenzoate,NADH:oxygen oxidoreductase (1-hydroxylating, decarboxylating) (ABZOR)
   4-Aminobenzoate + 2 H+ + NADH + O2 → 4-Aminophenol + CO2 + H2O + NAD+  (cytosol)
   Genes: SEEN188_RS29605

7. Acylamide aminohydrolase (BZAMAH), EC 3.5.1.4
   Benzamide + H2O → benzoate + Ammonium  (cytosol)
   Genes: SEEN188_RS38610 or SEEN188_RS40130

8. Dihydrophloroglucinol hydrolase (DHPGH)
   Dihydrophloroglucinol + H2O ⇌ 3-Hydroxy-5-oxohexanoate + H+  (cytosol)
   Genes: SEEN188_RS25085

9. Mandelonitrile benzaldehyde-lyase (MNBZALDL)
   Benzaldehyde cyanohydrin ⇌ Benzaldehyde + hydrogen cyanide  (cytosol)
   Genes: WP_001186147.1